One subsystem of SRR9220259.asm1 (Gibbons-Lab/2021_microbiome_course_data), a genome-scale metabolic model of an organism or community that the file does not name: 6 reactions and 7 genes.
The model file names no subsystems; reactions are grouped by the subsystem or pathway that their identifiers have in BiGG, VMH, KEGG or MetaCyc, so a group may be only a fragment of its pathway.

1. Deamino-NAD+ nucleotidohydrolase, EC 3.6.1.22, 3.6.1.9
   Deamino-NAD+ + H2O => AMP + 2 H+ + Nicotinate D-ribonucleotide  (cytosol)
   Genes: k141_130_17

2. 5'-nucleotidase, EC 3.1.3.-, 3.1.3.5
   H2O + Nicotinate D-ribonucleotide => Nicotinate D-ribonucleoside + Phosphate  (cytosol)
   Genes: k141_180_3 or k141_43_91 or k141_7_46

3. Nicotinate-mononucleotide adenylyltransferase, EC 6.3.5.1
   ATP + Deamino-NAD+ + L-Glutamine + H2O => AMP + L-Glutamate + H+ + NAD+ + Diphosphate  (cytosol)
   Genes: k141_41_48

4. Nicotinamide ribonucleotide phosphohydrolase, EC 3.1.3.-, 3.1.3.5
   H2O + NMN => Phosphate + N Ribosylnicotinamide  (cytosol)
   Genes: k141_180_3 or k141_43_91 or k141_7_46

5. Purine nucleoside phosphorylase, EC 2.4.2.1
   Phosphate + N Ribosylnicotinamide <=> H+ + Nicotinamide + Alpha-D-Ribose 1-phosphate  (cytosol)
   Genes: k141_113_28 or k141_254_4

6. Nucleotide phosphatase, EC 2.4.2.1
   H+ + Nicotinate + Alpha-D-Ribose 1-phosphate => Nicotinate D-ribonucleoside + Phosphate  (cytosol)
   Genes: k141_254_4

Genes: k141_130_17, k141_41_48, k141_180_3, k141_43_91, k141_7_46, k141_254_4, k141_113_28

Subsystem: NAD Metabolism